One subsystem of Path2Models BMID000000141655, a genome-scale metabolic model of Desulforudis audaxviator (strain MP104C): 4 reactions and 2 genes.
The model assigns no subsystems; reactions are grouped by the KEGG pathway of their KEGG reaction, so a group may be only a fragment of its pathway. Arrows are two-way because the pipeline did not curate directions.

1. S-adenosylmethioninamine:spermidine 3-aminopropyltransferase, EC 2.5.1.16, 2.5.1.22
   H(+) + 5'-S-methyl-5'-thioadenosine + spermine(4+) <=> spermidine(3+) + S-adenosylmethioninaminium  (intracellular)
   Genes: Daud_1979

2. S-adenosylmethioninamine:putrescine 3-aminopropyltransferase, EC 2.5.1.16
   H(+) + spermidine(3+) + 5'-S-methyl-5'-thioadenosine <=> putrescine + S-adenosylmethioninaminium  (intracellular)
   Genes: Daud_1979

3. S-adenosylmethioninamine:cadaverine 3-aminopropyltransferase, EC 2.5.1.16
   H(+) + 5'-S-methyl-5'-thioadenosine + aminopropylcadaverine <=> S-adenosylmethioninaminium + cadaverine  (intracellular)
   Genes: Daud_1979

4. Isocitrate:NADP+ oxidoreductase (decarboxylating), EC 1.1.1.42
   CO(2) + 2-oxoglutarate + NADPH <=> NADP(+) + isocitrate(3-)  (intracellular)
   Genes: Daud_1038

Genes: Daud_1979, Daud_1038

Subsystem: Glutathione metabolism